# Metabolic pathways - Xanthomonas sp. CFBP 8443 (part 1 of 4)
KEGG pathway xaf01100
Organism: Xanthomonas sp. CFBP 8443 (Prokaryotes > Bacteria > other Gammaproteobacteria > Xanthomonas)
Genes are placed on KEGG's reference pathway by orthology. The organism may not use every step.
Only part of this genome's gene assignments is listed here.
Class: Pathway map

## Fatty acid biosynthesis, elongation (module M00083, complete in this genome)
Step 1: Acetyl-[acyl-carrier protein] + Malonyl-[acyl-carrier protein] <=> Acetoacetyl-[acp]. Acetyl-[acyl-carrier protein] + Malonyl-[acyl-carrier protein] <=> Acetoacetyl-[acp] + CO2 + Acyl-carrier protein (R04355, EC 2.3.1.179, 2.3.1.41). Catalysed by 3-oxoacyl-[acyl-carrier-protein] synthase I: NUG20_01420; 3-oxoacyl-[acyl-carrier-protein] synthase II: fabF (NUG20_06110).
Step 2: Acetoacetyl-[acp] <=> (3R)-3-Hydroxybutanoyl-[acyl-carrier protein]. Reaction R04533.
Step 3: (3R)-3-Hydroxybutanoyl-[acyl-carrier protein] <=> But-2-enoyl-[acyl-carrier protein]. (3R)-3-Hydroxybutanoyl-[acyl-carrier protein] <=> But-2-enoyl-[acyl-carrier protein] + H2O (R04428, EC 4.2.1.59). Catalysed by 3-hydroxyacyl-[acyl-carrier protein] dehydratase / trans-2-decenoyl-[acyl-carrier protein] isomerase: fabA (NUG20_03830).
Step 4: But-2-enoyl-[acyl-carrier protein] <=> Butyryl-[acp]. Reaction R04429 or R04430.
Step 5: Butyryl-[acp] + Malonyl-[acyl-carrier protein] <=> 3-Oxohexanoyl-[acp]. Butyryl-[acp] + Malonyl-[acyl-carrier protein] <=> 3-Oxohexanoyl-[acp] + CO2 + Acyl-carrier protein (R04952, EC 2.3.1.179, 2.3.1.41). Catalysed by 3-oxoacyl-[acyl-carrier-protein] synthase I: NUG20_01420; 3-oxoacyl-[acyl-carrier-protein] synthase II: fabF.
Step 6: 3-Oxohexanoyl-[acp] <=> (3R)-3-Hydroxyhexanoyl-[acyl-carrier protein]. Reaction R04953.
Step 7: (3R)-3-Hydroxyhexanoyl-[acyl-carrier protein] <=> trans-Hex-2-enoyl-[acp]. (3R)-3-Hydroxyhexanoyl-[acyl-carrier protein] <=> trans-Hex-2-enoyl-[acp] + H2O (R04954, EC 4.2.1.59). Catalysed by 3-hydroxyacyl-[acyl-carrier protein] dehydratase / trans-2-decenoyl-[acyl-carrier protein] isomerase: fabA.
Step 8: trans-Hex-2-enoyl-[acp] <=> Hexanoyl-[acp]. Reaction R04955 or R04956.
Step 9: Hexanoyl-[acp] + Malonyl-[acyl-carrier protein] <=> 3-Oxooctanoyl-[acp]. Hexanoyl-[acp] + Malonyl-[acyl-carrier protein] <=> 3-Oxooctanoyl-[acp] + CO2 + Acyl-carrier protein (R04957, EC 2.3.1.179, 2.3.1.41). Catalysed by 3-oxoacyl-[acyl-carrier-protein] synthase I: NUG20_01420; 3-oxoacyl-[acyl-carrier-protein] synthase II: fabF.
Step 10: 3-Oxooctanoyl-[acp] <=> (3R)-3-Hydroxyoctanoyl-[acyl-carrier protein]. Reaction R04536.
Step 11: (3R)-3-Hydroxyoctanoyl-[acyl-carrier protein] <=> trans-Oct-2-enoyl-[acp]. (3R)-3-Hydroxyoctanoyl-[acyl-carrier protein] <=> trans-Oct-2-enoyl-[acp] + H2O (R04537, EC 4.2.1.59). Catalysed by 3-hydroxyacyl-[acyl-carrier protein] dehydratase / trans-2-decenoyl-[acyl-carrier protein] isomerase: fabA.
Step 12: trans-Oct-2-enoyl-[acp] <=> Octanoyl-[acp]. Reaction R04958 or R04959.
Step 13: Octanoyl-[acp] + Malonyl-[acyl-carrier protein] <=> 3-Oxodecanoyl-[acp]. Octanoyl-[acp] + Malonyl-[acyl-carrier protein] <=> 3-Oxodecanoyl-[acp] + CO2 + Acyl-carrier protein (R04960, EC 2.3.1.179, 2.3.1.41). Catalysed by 3-oxoacyl-[acyl-carrier-protein] synthase I: NUG20_01420; 3-oxoacyl-[acyl-carrier-protein] synthase II: fabF.
Step 14: 3-Oxodecanoyl-[acp] <=> (3R)-3-Hydroxydecanoyl-[acyl-carrier protein]. Reaction R04534.
Step 15: (3R)-3-Hydroxydecanoyl-[acyl-carrier protein] <=> trans-Dec-2-enoyl-[acp]. (3R)-3-Hydroxydecanoyl-[acyl-carrier protein] <=> trans-Dec-2-enoyl-[acp] + H2O (R04535, EC 4.2.1.59). Catalysed by 3-hydroxyacyl-[acyl-carrier protein] dehydratase / trans-2-decenoyl-[acyl-carrier protein] isomerase: fabA.
Step 16: trans-Dec-2-enoyl-[acp] <=> Decanoyl-[acp]. Reaction R04961 or R04962.
Step 17: Decanoyl-[acp] + Malonyl-[acyl-carrier protein] <=> 3-Oxododecanoyl-[acp]. Decanoyl-[acp] + Malonyl-[acyl-carrier protein] <=> 3-Oxododecanoyl-[acp] + CO2 + Acyl-carrier protein (R04963, EC 2.3.1.179, 2.3.1.41). Catalysed by 3-oxoacyl-[acyl-carrier-protein] synthase I: NUG20_01420; 3-oxoacyl-[acyl-carrier-protein] synthase II: fabF.
Step 18: 3-Oxododecanoyl-[acp] <=> (3R)-3-Hydroxydodecanoyl-[acyl-carrier protein]. Reaction R04964.
Step 19: (3R)-3-Hydroxydodecanoyl-[acyl-carrier protein] <=> trans-Dodec-2-enoyl-[acp]. (3R)-3-Hydroxydodecanoyl-[acyl-carrier protein] <=> trans-Dodec-2-enoyl-[acp] + H2O (R04965, EC 4.2.1.59). Catalysed by 3-hydroxyacyl-[acyl-carrier protein] dehydratase / trans-2-decenoyl-[acyl-carrier protein] isomerase: fabA.
Step 20: trans-Dodec-2-enoyl-[acp] <=> Dodecanoyl-[acyl-carrier protein]. Reaction R04724 or R04725.
Step 21: Dodecanoyl-[acyl-carrier protein] + Malonyl-[acyl-carrier protein] <=> 3-Oxotetradecanoyl-[acp]. Dodecanoyl-[acyl-carrier protein] + Malonyl-[acyl-carrier protein] <=> 3-Oxotetradecanoyl-[acp] + CO2 + Acyl-carrier protein (R04726, EC 2.3.1.179, 2.3.1.41). Catalysed by 3-oxoacyl-[acyl-carrier-protein] synthase I: NUG20_01420; 3-oxoacyl-[acyl-carrier-protein] synthase II: fabF.
Step 22: 3-Oxotetradecanoyl-[acp] <=> (3R)-3-Hydroxytetradecanoyl-[acyl-carrier protein]. Reaction R04566.
Step 23: (3R)-3-Hydroxytetradecanoyl-[acyl-carrier protein] <=> trans-Tetradec-2-enoyl-[acp]. (3R)-3-Hydroxytetradecanoyl-[acyl-carrier protein] <=> trans-Tetradec-2-enoyl-[acp] + H2O (R04568, EC 4.2.1.59). Catalysed by 3-hydroxyacyl-[acyl-carrier protein] dehydratase / trans-2-decenoyl-[acyl-carrier protein] isomerase: fabA.
Step 24: trans-Tetradec-2-enoyl-[acp] <=> Tetradecanoyl-[acp]. Reaction R04966 or R04967.
Step 25: Tetradecanoyl-[acp] + Malonyl-[acyl-carrier protein] <=> 3-Oxohexadecanoyl-[acp]. Tetradecanoyl-[acp] + Malonyl-[acyl-carrier protein] <=> 3-Oxohexadecanoyl-[acp] + CO2 + Acyl-carrier protein (R04968, EC 2.3.1.179, 2.3.1.41). Catalysed by 3-oxoacyl-[acyl-carrier-protein] synthase I: NUG20_01420; 3-oxoacyl-[acyl-carrier-protein] synthase II: fabF.
Step 26: 3-Oxohexadecanoyl-[acp] <=> (3R)-3-Hydroxypalmitoyl-[acyl-carrier protein]. Reaction R04543.
Step 27: (3R)-3-Hydroxypalmitoyl-[acyl-carrier protein] <=> trans-Hexadec-2-enoyl-[acp]. (3R)-3-Hydroxypalmitoyl-[acyl-carrier protein] <=> trans-Hexadec-2-enoyl-[acp] + H2O (R04544, EC 4.2.1.59). Catalysed by 3-hydroxyacyl-[acyl-carrier protein] dehydratase / trans-2-decenoyl-[acyl-carrier protein] isomerase: fabA.
Step 28: trans-Hexadec-2-enoyl-[acp] <=> Hexadecanoyl-[acp]. Reaction R04969 or R04970.

## Lysine biosynthesis, succinyl-DAP pathway, aspartate => lysine (module M00016, complete in this genome)
Step 1: L-Aspartate <=> 4-Phospho-L-aspartate. ATP + L-Aspartate <=> ADP + 4-Phospho-L-aspartate (R00480, EC 2.7.2.4). Catalysed by bifunctional aspartokinase / homoserine dehydrogenase 1: thrA (NUG20_09920).
Step 2: 4-Phospho-L-aspartate <=> L-Aspartate 4-semialdehyde. Reaction R02291.
Step 3: L-Aspartate 4-semialdehyde <=> (2S,4S)-4-Hydroxy-2,3,4,5-tetrahydrodipicolinate. Reaction R10147.
Step 4: (2S,4S)-4-Hydroxy-2,3,4,5-tetrahydrodipicolinate <=> 2,3,4,5-Tetrahydrodipicolinate. 2,3,4,5-Tetrahydrodipicolinate + NAD+ + H2O <=> (2S,4S)-4-Hydroxy-2,3,4,5-tetrahydrodipicolinate + NADH + H+ (R04198, EC 1.17.1.8). Catalysed by 4-hydroxy-tetrahydrodipicolinate reductase: dapB (NUG20_10145). Alternatively: 2,3,4,5-Tetrahydrodipicolinate + NADP+ + H2O <=> (2S,4S)-4-Hydroxy-2,3,4,5-tetrahydrodipicolinate + NADPH + H+ (R04199, EC 1.17.1.8). Catalysed by 4-hydroxy-tetrahydrodipicolinate reductase: dapB.
Step 5: 2,3,4,5-Tetrahydrodipicolinate <=> N-Succinyl-2-L-amino-6-oxoheptanedioate. Succinyl-CoA + 2,3,4,5-Tetrahydrodipicolinate + H2O <=> CoA + N-Succinyl-2-L-amino-6-oxoheptanedioate (R04365, EC 2.3.1.117). Catalysed by 2,3,4,5-tetrahydropyridine-2,6-dicarboxylate N-succinyltransferase: dapD (NUG20_13860).
Step 6: N-Succinyl-2-L-amino-6-oxoheptanedioate <=> N-Succinyl-LL-2,6-diaminoheptanedioate. N-Succinyl-LL-2,6-diaminoheptanedioate + 2-Oxoglutarate <=> N-Succinyl-2-L-amino-6-oxoheptanedioate + L-Glutamate (R04475, EC 2.6.1.17). Catalysed by acetylornithine/N-succinyldiaminopimelate aminotransferase: NUG20_17110.
Step 7: N-Succinyl-LL-2,6-diaminoheptanedioate <=> LL-2,6-Diaminoheptanedioate. N-Succinyl-LL-2,6-diaminoheptanedioate + H2O <=> Succinate + LL-2,6-Diaminoheptanedioate (R02734, EC 3.5.1.18). Catalysed by succinyl-diaminopimelate desuccinylase: dapE (NUG20_13840).
Step 8: LL-2,6-Diaminoheptanedioate <=> meso-2,6-Diaminoheptanedioate (R02735, EC 5.1.1.7). Catalysed by diaminopimelate epimerase: dapF (NUG20_18040).
Step 9: meso-2,6-Diaminoheptanedioate <=> L-Lysine. Reaction R00451.

## Methylcitrate cycle (module M00982, complete in this genome)
Step 1: Oxaloacetate + Propanoyl-CoA <=> 2-Methylcitrate. 2-Methylcitrate + CoA <=> Propanoyl-CoA + Oxaloacetate + H2O (R00931, EC 2.3.3.5). Catalysed by 2-methylcitrate synthase: prpC (NUG20_06235).
Step 2: 2-Methylcitrate <=> 2-Methyl-trans-aconitate. 2-Methylcitrate <=> 2-Methyl-trans-aconitate + H2O (R11263, EC 4.2.1.117). Catalysed by 2-methylcitrate dehydratase (2-methyl-trans-aconitate forming): acnD (NUG20_06240).
Step 3: 2-Methyl-trans-aconitate <=> (Z)-But-2-ene-1,2,3-tricarboxylate (R11264, EC 5.3.3.-). Catalysed by 2-methylaconitate isomerase: prpF (NUG20_06260).
Step 4: (Z)-But-2-ene-1,2,3-tricarboxylate <=> (2S,3R)-3-Hydroxybutane-1,2,3-tricarboxylate. (2S,3R)-3-Hydroxybutane-1,2,3-tricarboxylate <=> (Z)-But-2-ene-1,2,3-tricarboxylate + H2O (R04425, EC 4.2.1.99). Catalysed by aconitate hydratase 2 / 2-methylisocitrate dehydratase: acnB (NUG20_10240).
Step 5: (2S,3R)-3-Hydroxybutane-1,2,3-tricarboxylate <=> Succinate. (2S,3R)-3-Hydroxybutane-1,2,3-tricarboxylate <=> Pyruvate + Succinate (R00409, EC 4.1.3.30). Catalysed by isocitrate/methylisocitrate lyase: aceA (NUG20_20540); methylisocitrate lyase: prpB (NUG20_06225).
Step 6: Succinate <=> Fumarate. Quinone + Succinate <=> Hydroquinone + Fumarate (R02164, EC 1.3.5.1). Catalysed by succinate dehydrogenase flavoprotein subunit: sdhA (NUG20_09060); succinate dehydrogenase membrane anchor subunit: sdhD (NUG20_09055).
Step 7: Fumarate <=> (S)-Malate. Reaction R01082.
Step 8: (S)-Malate <=> Oxaloacetate. (S)-Malate + NAD+ <=> Oxaloacetate + NADH + H+ (R00342, EC 1.1.1.37). Catalysed by malate dehydrogenase: NUG20_05605.

## Histidine biosynthesis, PRPP => histidine (module M00026, complete in this genome)
Step 1: 5-Phospho-alpha-D-ribose 1-diphosphate <=> 1-(5-Phospho-D-ribosyl)-ATP. 1-(5-Phospho-D-ribosyl)-ATP + Diphosphate <=> ATP + 5-Phospho-alpha-D-ribose 1-diphosphate (R01071, EC 2.4.2.17). Catalysed by ATP phosphoribosyltransferase: hisG (NUG20_09960).
Step 2: 1-(5-Phospho-D-ribosyl)-ATP <=> Phosphoribosyl-AMP. Reaction R04035.
Step 3: Phosphoribosyl-AMP <=> 5-(5-Phospho-D-ribosylaminoformimino)-1-(5-phosphoribosyl)-imidazole-4-carboxamide. Reaction R04037.
Step 4: 5-(5-Phospho-D-ribosylaminoformimino)-1-(5-phosphoribosyl)-imidazole-4-carboxamide <=> N-(5'-Phospho-D-1'-ribulosylformimino)-5-amino-1-(5''-phospho-D-ribosyl)-4-imidazolecarboxamide. Reaction R04640.
Step 5: N-(5'-Phospho-D-1'-ribulosylformimino)-5-amino-1-(5''-phospho-D-ribosyl)-4-imidazolecarboxamide <=> D-erythro-1-(Imidazol-4-yl)glycerol 3-phosphate. N-(5'-Phospho-D-1'-ribulosylformimino)-5-amino-1-(5''-phospho-D-ribosyl)-4-imidazolecarboxamide + L-Glutamine <=> D-erythro-1-(Imidazol-4-yl)glycerol 3-phosphate + 1-(5'-Phosphoribosyl)-5-amino-4-imidazolecarboxamide + L-Glutamate (R04558, EC 4.3.2.10). Catalysed by imidazole glycerol-phosphate synthase subunit HisH: hisH (NUG20_09980).
Step 6: D-erythro-1-(Imidazol-4-yl)glycerol 3-phosphate <=> 3-(Imidazol-4-yl)-2-oxopropyl phosphate. D-erythro-1-(Imidazol-4-yl)glycerol 3-phosphate <=> 3-(Imidazol-4-yl)-2-oxopropyl phosphate + H2O (R03457, EC 4.2.1.19). Catalysed by imidazoleglycerol-phosphate dehydratase / histidinol-phosphatase: hisB (NUG20_09975).
Step 7: 3-(Imidazol-4-yl)-2-oxopropyl phosphate <=> L-Histidinol phosphate. Reaction R03243.
Step 8: L-Histidinol phosphate <=> L-Histidinol. L-Histidinol phosphate + H2O <=> L-Histidinol + Orthophosphate (R03013, EC 3.1.3.15). Catalysed by imidazoleglycerol-phosphate dehydratase / histidinol-phosphatase: hisB.
Step 9: L-Histidinol <=> L-Histidinal. L-Histidinol + NAD+ <=> L-Histidinal + NADH + H+ (R03012, EC 1.1.1.23). Catalysed by histidinol dehydrogenase: hisD (NUG20_09965).
Step 10: L-Histidinal <=> L-Histidine. L-Histidinal + H2O + NAD+ <=> L-Histidine + NADH + H+ (R01163, EC 1.1.1.23). Catalysed by histidinol dehydrogenase: hisD.

## De novo purine biosynthesis, PRPP + glutamine => IMP (module M00048, complete in this genome)
Step 1: 5-Phospho-alpha-D-ribose 1-diphosphate + L-Glutamine <=> 5-Phosphoribosylamine. 5-Phosphoribosylamine + Diphosphate + L-Glutamate <=> L-Glutamine + 5-Phospho-alpha-D-ribose 1-diphosphate + H2O (R01072, EC 2.4.2.14). Catalysed by amidophosphoribosyltransferase: purF (NUG20_05755).
Step 2: 5-Phosphoribosylamine <=> 5'-Phosphoribosylglycinamide. Reaction R04144.
Step 3: 5'-Phosphoribosylglycinamide <=> 5'-Phosphoribosyl-N-formylglycinamide. Reaction R04325 or R06974.
Step 4: 5'-Phosphoribosyl-N-formylglycinamide <=> 2-(Formamido)-N1-(5'-phosphoribosyl)acetamidine. ATP + 5'-Phosphoribosyl-N-formylglycinamide + L-Glutamine + H2O <=> ADP + Orthophosphate + 2-(Formamido)-N1-(5'-phosphoribosyl)acetamidine + L-Glutamate (R04463, EC 6.3.5.3). Catalysed by phosphoribosylformylglycinamidine synthase: purL (NUG20_04195).
Step 5: 2-(Formamido)-N1-(5'-phosphoribosyl)acetamidine <=> Aminoimidazole ribotide. ATP + 2-(Formamido)-N1-(5'-phosphoribosyl)acetamidine <=> ADP + Orthophosphate + Aminoimidazole ribotide (R04208, EC 6.3.3.1). Catalysed by phosphoribosylformylglycinamidine cyclo-ligase: purM (NUG20_14890).
Step 6: Aminoimidazole ribotide <=> 5-Carboxyamino-1-(5-phospho-D-ribosyl)imidazole. Reaction R07404.
Step 7: 5-Carboxyamino-1-(5-phospho-D-ribosyl)imidazole <=> 1-(5-Phospho-D-ribosyl)-5-amino-4-imidazolecarboxylate. Reaction R07405.
Step 8: 1-(5-Phospho-D-ribosyl)-5-amino-4-imidazolecarboxylate <=> 1-(5'-Phosphoribosyl)-5-amino-4-(N-succinocarboxamide)-imidazole. Reaction R04591.
Step 9: 1-(5'-Phosphoribosyl)-5-amino-4-(N-succinocarboxamide)-imidazole <=> 1-(5'-Phosphoribosyl)-5-amino-4-imidazolecarboxamide. 1-(5'-Phosphoribosyl)-5-amino-4-(N-succinocarboxamide)-imidazole <=> Fumarate + 1-(5'-Phosphoribosyl)-5-amino-4-imidazolecarboxamide (R04559, EC 4.3.2.2). Catalysed by adenylosuccinate lyase: purB (NUG20_12290).
Step 10: 1-(5'-Phosphoribosyl)-5-amino-4-imidazolecarboxamide <=> 1-(5'-Phosphoribosyl)-5-formamido-4-imidazolecarboxamide. 10-Formyltetrahydrofolate + 1-(5'-Phosphoribosyl)-5-amino-4-imidazolecarboxamide <=> Tetrahydrofolate + 1-(5'-Phosphoribosyl)-5-formamido-4-imidazolecarboxamide (R04560, EC 2.1.2.3). Catalysed by phosphoribosylaminoimidazolecarboxamide formyltransferase / IMP cyclohydrolase: purH (NUG20_02725).
Step 11: 1-(5'-Phosphoribosyl)-5-formamido-4-imidazolecarboxamide <=> IMP. IMP + H2O <=> 1-(5'-Phosphoribosyl)-5-formamido-4-imidazolecarboxamide (R01127, EC 3.5.4.10). Catalysed by phosphoribosylaminoimidazolecarboxamide formyltransferase / IMP cyclohydrolase: purH.

## Glyoxylate cycle (module M00012, complete in this genome)
Step 1: Acetyl-CoA + Oxaloacetate <=> Citrate. Citrate + CoA <=> Acetyl-CoA + H2O + Oxaloacetate (R00351, EC 2.3.3.5). Catalysed by 2-methylcitrate synthase: prpC.
Step 2: Citrate <=> cis-Aconitate. Citrate <=> cis-Aconitate + H2O (R01325, EC 4.2.1.3). Catalysed by aconitate hydratase 2 / 2-methylisocitrate dehydratase: acnB.
Step 3: cis-Aconitate <=> Isocitrate. Isocitrate <=> cis-Aconitate + H2O (R01900, EC 4.2.1.3). Catalysed by aconitate hydratase 2 / 2-methylisocitrate dehydratase: acnB.
Step 4: Isocitrate <=> Glyoxylate. Isocitrate <=> Succinate + Glyoxylate (R00479, EC 4.1.3.1). Catalysed by isocitrate/methylisocitrate lyase: aceA.
Step 5: Acetyl-CoA + Glyoxylate <=> (S)-Malate. Reaction R00472 or R00473 then R10612.
Step 6: (S)-Malate <=> Oxaloacetate. Reaction R00342 (NUG20_05605), as in step 8 of module M00982.

## Pentose phosphate pathway, oxidative phase, glucose-6P => ribulose-5P (module M00006, complete in this genome)
Step 1: beta-D-Glucose 6-phosphate <=> D-Glucono-1,5-lactone 6-phosphate. beta-D-Glucose 6-phosphate + NADP+ <=> D-Glucono-1,5-lactone 6-phosphate + NADPH + H+ (R02736, EC 1.1.1.363, 1.1.1.49). Catalysed by glucose-6-phosphate 1-dehydrogenase: zwf (NUG20_01460), zwf (NUG20_09030). Alternatively: beta-D-Glucose 6-phosphate + NAD+ <=> D-Glucono-1,5-lactone 6-phosphate + NADH + H+ (R10907, EC 1.1.1.363). Catalysed by glucose-6-phosphate 1-dehydrogenase: zwf.
Step 2: D-Glucono-1,5-lactone 6-phosphate <=> 6-Phospho-D-gluconate. D-Glucono-1,5-lactone 6-phosphate + H2O <=> 6-Phospho-D-gluconate (R02035, EC 3.1.1.31). Catalysed by 6-phosphogluconolactonase: pgl (NUG20_09020).
Step 3: 6-Phospho-D-gluconate <=> D-Ribulose 5-phosphate. 6-Phospho-D-gluconate + NADP+ <=> D-Ribulose 5-phosphate + CO2 + NADPH + H+ (R01528, EC 1.1.1.44). Catalysed by 6-phosphogluconate dehydrogenase: gnd (NUG20_17775). Alternatively: 6-Phospho-D-gluconate + NAD+ <=> D-Ribulose 5-phosphate + CO2 + NADH + H+ (R10221, EC 1.1.1.343). Catalysed by 6-phosphogluconate dehydrogenase: gnd.

## Biotin biosynthesis, pimeloyl-ACP/CoA => biotin (module M00123, complete in this genome)
Step 1: Pimeloyl-[acyl-carrier protein] <=> 8-Amino-7-oxononanoate. Pimeloyl-[acyl-carrier protein] + L-Alanine <=> 8-Amino-7-oxononanoate + Acyl-carrier protein + CO2 (R10124, EC 2.3.1.47). Catalysed by 8-amino-7-oxononanoate synthase: bioF (NUG20_19720).
Step 2: New starting compound: Pimeloyl-CoA <=> 8-Amino-7-oxononanoate. Pimeloyl-CoA + L-Alanine <=> 8-Amino-7-oxononanoate + CoA + CO2 (R03210, EC 2.3.1.47). Catalysed by 8-amino-7-oxononanoate synthase: bioF.
Step 3: 8-Amino-7-oxononanoate <=> 7,8-Diaminononanoate. S-Adenosyl-L-methionine + 8-Amino-7-oxononanoate <=> S-Adenosyl-4-methylthio-2-oxobutanoate + 7,8-Diaminononanoate (R03231, EC 2.6.1.62). Catalysed by adenosylmethionine---8-amino-7-oxononanoate aminotransferase: bioA (NUG20_15445).
Step 4: 7,8-Diaminononanoate <=> Dethiobiotin. ATP + 7,8-Diaminononanoate + CO2 <=> ADP + Orthophosphate + Dethiobiotin (R03182, EC 6.3.3.3). Catalysed by dethiobiotin synthetase: bioD (NUG20_03880).
Step 5: Dethiobiotin <=> Biotin. Dethiobiotin + Sulfur donor + 2 S-Adenosyl-L-methionine + 2 e- + 2 H+ <=> Biotin + 2 L-Methionine + 2 5'-Deoxyadenosine (R01078, EC 2.8.1.6). Catalysed by biotin synthase: bioB (NUG20_19715).

## Citrate cycle, second carbon oxidation, 2-oxoglutarate => oxaloacetate (module M00011, complete in this genome)
Step 1: 2-Oxoglutarate + Enzyme N6-(lipoyl)lysine => [Dihydrolipoyllysine-residue succinyltransferase] S-succinyldihydrolipoyllysine. Reaction R00621 then R03316 or R01700.
Step 2: [Dihydrolipoyllysine-residue succinyltransferase] S-succinyldihydrolipoyllysine => Succinyl-CoA + Enzyme N6-(dihydrolipoyl)lysine. Succinyl-CoA + Enzyme N6-(dihydrolipoyl)lysine <=> CoA + [Dihydrolipoyllysine-residue succinyltransferase] S-succinyldihydrolipoyllysine (R02570, EC 2.3.1.61). Catalysed by 2-oxoglutarate dehydrogenase E2 component (dihydrolipoamide succinyltransferase): sucB (NUG20_12320).
Step 3: Enzyme N6-(dihydrolipoyl)lysine <=> Enzyme N6-(lipoyl)lysine. Enzyme N6-(dihydrolipoyl)lysine + NAD+ <=> Enzyme N6-(lipoyl)lysine + NADH + H+ (R07618, EC 1.8.1.4). Catalysed by dihydrolipoyl dehydrogenase: lpdA (NUG20_03630), lpdA (NUG20_12325).
Step 4: Succinyl-CoA <=> Succinate. ATP + Succinate + CoA <=> ADP + Orthophosphate + Succinyl-CoA (R00405, EC 6.2.1.5). Catalysed by succinyl-CoA synthetase alpha subunit: sucD (NUG20_16150); succinyl-CoA synthetase beta subunit: sucC (NUG20_16155).
Step 5: Succinate <=> Fumarate. Reaction R02164 (sdhA, sdhD), as in step 6 of module M00982.
Step 6: Fumarate <=> (S)-Malate. Reaction R01082.
Step 7: (S)-Malate <=> Oxaloacetate. Reaction R00342 (NUG20_05605), as in step 8 of module M00982.

## Pentose phosphate pathway, non-oxidative phase, fructose-6P => ribose-5P (module M00007, complete in this genome)
Step 1: D-Fructose 6-phosphate + D-Glyceraldehyde 3-phosphate <=> D-Erythrose 4-phosphate + D-Xylulose 5-phosphate (R01067, EC 2.2.1.1). Catalysed by transketolase: tkt (NUG20_16755).
Step 2: D-Erythrose 4-phosphate + D-Fructose 6-phosphate <=> Sedoheptulose 7-phosphate + D-Glyceraldehyde 3-phosphate. Sedoheptulose 7-phosphate + D-Glyceraldehyde 3-phosphate <=> D-Erythrose 4-phosphate + D-Fructose 6-phosphate (R08575, EC 2.2.1.2). Catalysed by transaldolase: tal (NUG20_05100).
Step 3: Sedoheptulose 7-phosphate + D-Glyceraldehyde 3-phosphate <=> D-Ribose 5-phosphate + D-Xylulose 5-phosphate (R01641, EC 2.2.1.1). Catalysed by transketolase: tkt.
Step 4: D-Xylulose 5-phosphate <=> D-Ribulose 5-phosphate. Reaction R01529.
Step 5: D-Ribulose 5-phosphate <=> D-Ribose 5-phosphate. D-Ribose 5-phosphate <=> D-Ribulose 5-phosphate (R01056, EC 5.3.1.6). Catalysed by ribose 5-phosphate isomerase A: rpiA (NUG20_17030); ribose 5-phosphate isomerase B: NUG20_21630.

## Assimilatory sulfate reduction, sulfate => H2S (module M00176, complete in this genome)
Step 1: Sulfate <=> Adenylyl sulfate. ATP + Sulfate <=> Diphosphate + Adenylyl sulfate (R00529, EC 2.7.7.4). Catalysed by bifunctional enzyme CysN/CysC: cysN (NUG20_16430); sulfate adenylyltransferase subunit 2: cysD (NUG20_16435).
Step 2: Adenylyl sulfate <=> 3'-Phosphoadenylyl sulfate. ATP + Adenylyl sulfate <=> ADP + 3'-Phosphoadenylyl sulfate (R00509, EC 2.7.1.25). Catalysed by bifunctional enzyme CysN/CysC: cysN.
Step 3: 3'-Phosphoadenylyl sulfate <=> Sulfite. Thioredoxin + 3'-Phosphoadenylyl sulfate <=> Thioredoxin disulfide + Sulfite + Adenosine 3',5'-bisphosphate (R02021, EC 1.8.4.8). Catalysed by phosphoadenosine phosphosulfate reductase: NUG20_16450.
Step 4: Sulfite <=> Hydrogen sulfide. Hydrogen sulfide + 3 NADP+ + 3 H2O <=> Sulfite + 3 NADPH + 3 H+ (R00858, EC 1.8.1.2). Catalysed by sulfite reductase (NADPH) hemoprotein beta-component: cysI (NUG20_16445).

## Arginine biosynthesis, glutamate => acetylcitrulline => arginine (module M00845, complete in this genome)
Step 1: L-Glutamate <=> N-Acetyl-L-glutamate. Reaction R00259.
Step 2: N-Acetyl-L-glutamate <=> N-Acetyl-L-glutamate 5-phosphate. Reaction R02649.
Step 3: N-Acetyl-L-glutamate 5-phosphate <=> N-Acetyl-L-glutamate 5-semialdehyde. N-Acetyl-L-glutamate 5-semialdehyde + Orthophosphate + NADP+ <=> N-Acetyl-L-glutamate 5-phosphate + NADPH + H+ (R03443, EC 1.2.1.38). Catalysed by N-acetyl-gamma-glutamyl-phosphate reductase: argC (NUG20_08810).
Step 4: N-Acetyl-L-glutamate 5-semialdehyde <=> N-Acetylornithine. N-Acetylornithine + 2-Oxoglutarate <=> N-Acetyl-L-glutamate 5-semialdehyde + L-Glutamate (R02283, EC 2.6.1.11). Catalysed by acetylornithine/N-succinyldiaminopimelate aminotransferase: NUG20_17110.
Step 5: N-Acetylornithine + Carbamoyl phosphate <=> N-Acetyl-L-citrulline. Reaction R07245.
Step 6: N-Acetyl-L-citrulline <=> L-Citrulline. N-Acetyl-L-citrulline + H2O <=> Acetate + L-Citrulline (R09107, EC 3.5.1.16). Catalysed by acetylornithine deacetylase: NUG20_08795.
Step 7: L-Citrulline + L-Aspartate <=> N-(L-Arginino)succinate. Reaction R01954.
Step 8: N-(L-Arginino)succinate <=> L-Arginine + Fumarate. N-(L-Arginino)succinate <=> Fumarate + L-Arginine (R01086, EC 4.3.2.1). Catalysed by argininosuccinate lyase: argH (NUG20_08815).

## Pyrimidine deoxyribonucleotide biosynthesis, UDP => dTTP (module M00938, complete in this genome)
Step 1: UDP <=> dUDP. Reaction R02018.
Step 2: dUDP <=> dUTP. ATP + dUDP <=> ADP + dUTP (R02331, EC 2.7.4.6). Catalysed by nucleoside-diphosphate kinase: ndk (NUG20_11695).
Step 3: dUTP <=> dUMP. dUTP + H2O <=> dUMP + Diphosphate (R02100, EC 3.6.1.23). Catalysed by dUTP diphosphatase: dut (NUG20_19610).
Step 4: dUMP <=> dTMP. Reaction R02101 or R06613.
Step 5: dTMP <=> dTDP. ATP + dTMP <=> ADP + dTDP (R02094, EC 2.7.4.9). Catalysed by dTMP kinase: tmk (NUG20_06125).
Step 6: dTDP <=> dTTP. ATP + dTDP <=> ADP + dTTP (R02093, EC 2.7.4.6). Catalysed by nucleoside-diphosphate kinase: ndk.

## PreQ1 biosynthesis, GTP => 7-Aminomethyl-7-deazaguanine (module M00988, complete in this genome)
Step 1: GTP <=> Formamidopyrimidine nucleoside triphosphate. Reaction R00428.
Step 2: Formamidopyrimidine nucleoside triphosphate <=> 2,5-Diaminopyrimidine nucleoside triphosphate. Reaction R05046.
Step 3: 2,5-Diaminopyrimidine nucleoside triphosphate <=> 2,5-Diamino-6-(5'-triphosphoryl-3',4'-trihydroxy-2'-oxopentyl)-amino-4-oxopyrimidine. Reaction R05048.
Step 4: 2,5-Diamino-6-(5'-triphosphoryl-3',4'-trihydroxy-2'-oxopentyl)-amino-4-oxopyrimidine <=> 7,8-Dihydroneopterin 3'-triphosphate. Reaction R04639.
Step 5: 7,8-Dihydroneopterin 3'-triphosphate <=> 6-Carboxy-5,6,7,8-tetrahydropterin. 7,8-Dihydroneopterin 3'-triphosphate + H2O <=> 6-Carboxy-5,6,7,8-tetrahydropterin + Acetaldehyde + Triphosphate (R09959, EC 4.1.2.50). Catalysed by 6-pyruvoyltetrahydropterin/6-carboxytetrahydropterin synthase: queD (NUG20_03890).
Step 6: 6-Carboxy-5,6,7,8-tetrahydropterin <=> 7-Carboxy-7-carbaguanine. 6-Carboxy-5,6,7,8-tetrahydropterin <=> 7-Carboxy-7-carbaguanine + Ammonia (R10002, EC 4.3.99.3). Catalysed by 7-carboxy-7-deazaguanine synthase: queE (NUG20_15830).
Step 7: 7-Carboxy-7-carbaguanine <=> 7-Cyano-7-carbaguanine. 2 ATP + Ammonia + 7-Carboxy-7-carbaguanine <=> 2 AMP + 2 Diphosphate + 7-Cyano-7-carbaguanine (R09978, EC 6.3.4.20). Catalysed by 7-cyano-7-deazaguanine synthase: queC (NUG20_15825).
Step 8: 7-Cyano-7-carbaguanine <=> 7-Aminomethyl-7-carbaguanine. 7-Aminomethyl-7-carbaguanine + 2 NADP+ <=> 7-Cyano-7-carbaguanine + 2 NADPH + 2 H+ (R07605, EC 1.7.1.13). Catalysed by 7-cyano-7-deazaguanine reductase: queF (NUG20_19190).

## Tryptophan biosynthesis, chorismate => tryptophan (module M00023, complete in this genome)
Step 1: Chorismate <=> Anthranilate. Chorismate + Ammonia <=> Anthranilate + Pyruvate + H2O (R00985, EC 4.1.3.27). Catalysed by anthranilate synthase component I: trpE (NUG20_02460). Alternatively: Chorismate + L-Glutamine <=> Anthranilate + Pyruvate + L-Glutamate (R00986, EC 4.1.3.27). Catalysed by anthranilate synthase component I: trpE.
Step 2: Anthranilate <=> N-(5-Phospho-D-ribosyl)anthranilate. Reaction R01073.
Step 3: N-(5-Phospho-D-ribosyl)anthranilate <=> 1-(2-Carboxyphenylamino)-1-deoxy-D-ribulose 5-phosphate. Reaction R03509.
Step 4: 1-(2-Carboxyphenylamino)-1-deoxy-D-ribulose 5-phosphate <=> Indoleglycerol phosphate. Reaction R03508.
Step 5: Indoleglycerol phosphate <=> L-Tryptophan. L-Serine + Indoleglycerol phosphate <=> L-Tryptophan + D-Glyceraldehyde 3-phosphate + H2O (R02722, EC 4.2.1.20). Catalysed by tryptophan synthase alpha chain: trpA (NUG20_08165).

## Assimilatory nitrate reduction, nitrate => ammonia (module M00531, complete in this genome)
Step 1: Nitrate <=> Nitrite. Nitrite + Acceptor + H2O <=> Nitrate + Reduced acceptor (R00798, EC 1.7.99.-). Catalysed by nitrate reductase / nitrite oxidoreductase, beta subunit: narH (NUG20_18810); nitrate reductase gamma subunit: narI (NUG20_18800).
Step 2: Nitrite <=> Ammonia. Ammonia + 3 NAD+ + 2 H2O <=> Nitrite + 3 NADH + 3 H+ (R00787, EC 1.7.1.4). Catalysed by nitrite reductase [NAD(P)H] large subunit: nirB (NUG20_18195). Alternatively: Ammonia + 3 NADP+ + 2 H2O <=> Nitrite + 3 NADPH + 3 H+ (R00789, EC 1.7.1.4). Catalysed by nitrite reductase [NAD(P)H] large subunit: nirB.

## Leucine biosynthesis, 2-oxoisovalerate => 2-oxoisocaproate (module M00432, complete in this genome)
Step 1: 3-Methyl-2-oxobutanoic acid + Acetyl-CoA <=> alpha-Isopropylmalate. Reaction R01213.
Step 2: alpha-Isopropylmalate => (2R,3S)-3-Isopropylmalate. alpha-Isopropylmalate <=> 2-Isopropylmaleate + H2O (R03968, EC 4.2.1.33). Catalysed by 3-isopropylmalate/(R)-2-methylmalate dehydratase small subunit: leuD (NUG20_17305). Then: (2R,3S)-3-Isopropylmalate <=> 2-Isopropylmaleate + H2O (R04001, EC 4.2.1.33). Catalysed by 3-isopropylmalate/(R)-2-methylmalate dehydratase small subunit: leuD.
